SRR9220337.asm1 (Gibbons-Lab/2021_microbiome_course_data): genome-scale metabolic model of an organism or community that the file does not name
File SRR9220337.asm1.xml.gz in the GitHub repository Gibbons-Lab/2021_microbiome_course_data.
Description: This model was built with CarveMe version 1.5.1

The model has 4086 reactions, 2251 metabolites and 1653 genes. Metabolites by compartment: cytosol 1308, periplasm 479, extracellular space 464.
The model file names no subsystems; reactions are grouped by the subsystem or pathway that their identifiers have in BiGG, VMH, KEGG or MetaCyc, so a group may be only a fragment of its pathway.

Subsystems (reactions, genes):
- Exchange and demand reactions: 459, 0
- Transport, Inner Membrane: 412, 335
- Transport, Outer Membrane Porin: 286, 12
- Transport: 231, 260
- Alternate Carbon Metabolism: 215, 260
- Cofactor and Prosthetic Group Biosynthesis: 165, 189
- Glycerophospholipid metabolism: 163, 29
- Nucleotide Salvage Pathway: 151, 127
- Fatty Acid Metabolism: 141, 18
- Inorganic Ion Transport and Metabolism: 110, 114
- PHAs Metabolism: 96, 4
- Transport, Outer Membrane: 93, 27
- Transport, extracellular: 65, 84
- Oxidative Phosphorylation: 60, 119
- Arginine and proline metabolism: 58, 55
- Reactions with no subsystem: 57, 50
- Membrane Lipid Metabolism: 57, 25
- Cell Envelope Biosynthesis: 53, 41
- Nucleotide Metabolism: 48, 20
- Amino Acid Metabolism: 45, 20
- Murein Recycling: 38, 46
- Glycolysis / Gluconeogenesis: 32, 61
- Purine and Pyrimidine Biosynthesis: 30, 34
- Methionine Metabolism: 30, 30
- Nitrogen metabolism: 29, 36
- Tyrosine, Tryptophan, and Phenylalanine Metabolism: 26, 39
- Valine, leucine, and isoleucine metabolism: 24, 33
- Transport, ABC system: 23, 27
- Cofactor and Prosthetic Group Metabolism: 22, 28
- Alternate Carbon and Nitrogen source, Amines and Polyamines Metabolism: 21, 14
- Cysteine Metabolism: 20, 39
- Pyruvate metabolism: 20, 45
- Amino acids and related molecules: 20, 20
- Citric Acid Cycle: 19, 42
- Transport, solvent extrusion: 19, 10
- Carbohydrates and related molecules: 18, 16
- Threonine and Lysine Metabolism: 18, 31
- Lysine metabolism: 17, 14
- Glycine and Serine Metabolism: 17, 30
- Butanoate metabolism: 17, 23
- Folate Metabolism: 17, 23
- Murein Biosynthesis: 16, 20
- Histidine metabolism: 15, 15
- Pentose phosphate pathway: 15, 28
- Alternate Carbon and Nitrogen source, Dipeptide Metabolism: 14, 2
- Starch and sucrose metabolism: 14, 14
- ATP-driven transport: 13, 17
- Valine, leucine and isoleucine degradation: 12, 18
- 4 hydroxyphenylacetate catabolism: 11, 9
- Energy Production and Conversion: 11, 9
- Purine metabolism: 11, 10
- Alanine and Aspartate Metabolism: 11, 21
- Iron uptake and metabolism: 11, 10
- Xenobiotic tolerance: 11, 4
- Carbohydrate Metabolism: 10, 8
- Lipids: 10, 12
- Alternate Carbon and Nitrogen source, D Amino acids Metabolism: 9, 2
- Aromatic Compounds Degradation, Toluene Pathway: 9, 1
- Fructose and mannose metabolism: 9, 14
- Pyrimidine metabolism: 9, 8
- Glutamate metabolism: 9, 21
- Central Metabolism: 8, 12
- Methylglyoxal Metabolism: 8, 17
- Fatty Acid Degradation: 8, 10
- Vitamins and Cofactor Biosynthesis: 8, 6
- Lipid Metabolism: 8, 7
- Phenylalanine, tyrosine and tryptophan biosynthesis: 8, 8
- Glycine, serine and threonine metabolism: 8, 15
- Aromatic Compound degradation: 8, 7
- Secondary transporters: 8, 10
- Phosphate and sulfur: 8, 3
- Anaplerotic Reactions: 8, 11
- Metabolite Repair: 8, 2
- Alternate Carbon, Levulinate Metabolism: 7, 2
- Nucleotides: 7, 7
- Redox Metabolism: 7, 10
- Energy Metabolism: 7, 15
- Fatty acid activation: 7, 7
- Glyoxylate Metabolism: 6, 11
- Aromatic Compounds Degradation, Nicotinic acid pathway: 6, 1
- Lysine biosynthesis: 6, 5
- Propanoate metabolism: 6, 5
- Heavy Metal Tolerance: 6, 3
- Terpenoid backbone biosynthesis: 6, 4
- NAD Metabolism: 6, 7
- Polyprenyl Metabolism: 6, 4
- Aromatic Acid Breakdown: 5, 10
- Nucleotides and nucleic acids: 5, 5
- Tryptophan metabolism: 5, 9
- Sulfur metabolism: 5, 5
- PEP-dependent transporter: 5, 15
- Galactose metabolism: 5, 4
- Membrane bioenergetics: 5, 16
- Glyoxylate and dicarboxylate metabolism: 5, 12
- Folate biosynthesis: 5, 5
- Pyrimidine catabolism: 5, 3
- Tyrosine metabolism: 5, 3
- Selenoamino acid metabolism: 4, 6
- Transport of unknown mechanism: 4, 1
- TCA cycle: 4, 7
- Sterol Biosynthesis: 4, 1
- Fatty acid synthesis: 4, 8
- Xylan Metabolism: 4, 1
- Phenylalanine metabolism: 4, 9
- Glycolysis: 3, 3
- Aromatic Compounds Degradation, B Ketoadipate pathway: 3, 7
- Riboflavin metabolism: 3, 8
- Phosphonate and phosphinate metabolism: 3, 1
- Thiamine metabolism: 3, 2
- Purine metabolism (De novo): 3, 4
- Glycerolipid metabolism: 3, 10
- Vitamin B12 and protoheme metabolism: 3, 2
- Other Amino Acid Metabolism: 3, 4
- Nicotinate and nicotinamide metabolism: 3, 2
- Cell Envelope Biosynthesis, Cellulose Metabolism: 3, 5
- Lysine degradation: 3, 4
- One carbon pool by folate: 3, 5
- Oxidoreduction of electron transfer metabolites: 3, 5
- Alternate Carbon source: 3, 4
- Glutathione metabolism: 3, 4
- Respiratory chain: 3, 11
- Inorganic polyphosphates metabolism: 3, 2
- Channel-type facilitator: 3, 11
- Cell Wall/Membrane/Envelope Metabolism: 3, 3
- Inositol phosphate metabolism: 3, 3
- Pantothenate and CoA biosynthesis: 2, 2
- Ubiquinone and other terpenoid-quinone biosynthesis: 2, 2
- penicillin breakdown: 2, 4
- Coenzymes and prosthetic groups: 2, 2
- Stickland Reaction: 2, 2
- beta-Alanine metabolism: 2, 2
- Alternate Carbon and Nitrogen source, Ectoine Metabolism: 2, 2
- ROS Detoxification: 2, 4
- Glycerolipid Synthesis: 2, 2
- Sulfite metabolism: 2, 4
- Aromatic Compounds Degradation, Phenylacetyl CoA Catabolom: 2, 1
- Phenylacetyl-CoA pathway: 2, 5
- Putative Transporters: 2, 2
- Glucan Metabolism: 2, 1
- Mannitol Metabolism: 2, 1
- Nitrite metabolism: 2, 2
- Biomass and maintenance functions: 2, 2
- Gluconeogenesis: 2, 4
- Vitamin B6 metabolism: 2, 3
- Aminosugar metabolism: 2, 5
- Alternate Carbon: 1, 1
- Alanine, aspartate and glutamate metabolism: 1, 2
- Benzoate degradation: 1, 2
- Urea cycle and metabolism of amino groups: 1, 1
- Cofactor and Prosthetic Group Biosynthesis, Thiamine Metabolism: 1, 0
- PHB byosynthesis: 1, 1
- Aminosugars metabolism: 1, 1
- Amino acid metabolism: Valine, Leucine and Isoleucine biosynthesis: 1, 3
- Alternate Carbon, Butanediol Metabolism: 1, 2
- Vitamins & Cofactor Biosynthesis: 1, 0
- IMP Biosynthesis: 1, 2
- Ubiquinone Biosynthesis: 1, 1
- Cofactor and Prosthetic Group Biosynthesis, Pantothenate and CoA Biosynthesis: 1, 1
- Urea cycle/amino group metabolism: 1, 1
- ARG transport: 1, 1
- Alternate Carbon and Nitrogen source, Nucleotide Metabolism: 1, 0
- Carbon metabolism: 1, 2
- UTP/CTP de novo Synthesis: 1, 1
- Alternate Carbon, Ascorbate and Aldarate Metabolism: 1, 1
- Methionine Salvage: 1, 0
- Methane metabolism: 1, 10
- Photosynthesis: 1, 2
- Cholesterol metabolism: 1, 3
- Calvin cycle/Pentose phosphate pathway: 1, 1
- Hydrogen production: 1, 2
- Teichoic acid biosynthesis: 1, 1
- Citrate cycle (TCA cycle): 1, 1
- Fatty acid elongation: 1, 8
- Laminarine Metabolism: 1, 1
- Membrane Metabolism: 1, 3
- Cofactor and Prosthetic Group Biosynthesis, Terpenoid backbone biosynthesis: 1, 1
- 1 2 Propanediol Catabolism: 1, 3
- Inositol Metabolism: 1, 2
- Cofactor biosynthesis: Folate biosynthesis: 1, 1
- Other: 1, 0
- NO3 transport: 1, 2
- Porphyrin and chlorophyll metabolism: 1, 1
- Pyruvate metabolism/TCA Reactions: 1, 1
- Glyoxylate Biosynthesis: 1, 0
- Aromatic Compounds Degradation, Homogentisate pathway: 1, 0
- Phosphonate and phosphate metabolism: 1, 2
- CoA Biosynthesis: 1, 1
- Translation: 1, 2
- Raffinose Metabolism: 1, 0
- siderophore biosynthesis: 1, 1
- superoxide radicals degradation: 1, 1
- FUM transport: 1, 1
- Sulfur Cysteine and methionine metabolism: 1, 1
- UREA CYCLE: 1, 1

Biomass reaction Biomass reaction: 0.000223 10-Formyltetrahydrofolate + 0.513689 L-Alanine + 0.000223 S-Adenosyl-L-methionine + 0.295792 L-Arginine + 0.241055 L-Asparagine + 0.241055 L-Aspartate + 54.1248 ATP + 0.005205 Calcium + 0.005205 Chloride + 0.000576 Coenzyme A + 0.0001 Co2+ + 0.133508 CTP + 0.000709 Copper + 0.09158 L-Cysteine + 0.026166 DATP + 0.027017 DCTP + 0.027017 DGTP + 0.026166 DTTP + 0.000223 Flavin adenine dinucleotide oxidized + 0.006715 Fe2+ + 0.007808 Iron (Fe3+) + 0.26316 L-Glutamine + 0.26316 L-Glutamate + 0.612638 Glycine + 0.215096 GTP + 48.6015 H2O + 0.094738 L-Histidine + 0.290529 L-Isoleucine + 0.195193 Potassium + 0.450531 L-Leucine + 0.343161 L-Lysine + 0.153686 L-Methionine + 0.008675 Magnesium + 0.000223 5,10-Methylenetetrahydrofolate + 0.000691 Manganese + 0.0001 Menaquinol 8 + 0.001831 Nicotinamide adenine dinucleotide + 0.000447 Nicotinamide adenine dinucleotide phosphate + 0.185265 L-Phenylalanine + 0.221055 L-Proline + 0.000223 Pyridoxal 5'-phosphate + 0.000223 Riboflavin C17H20N4O6 + 0.215792 L-Serine + 0.004338 Sulfate + 0.000223 5,6,7,8-Tetrahydrofolate + 0.000223 Thiamine diphosphate + 0.253687 L-Threonine + 0.056843 L-Tryptophan + 0.137896 L-Tyrosine + 0.1 Undecaprenyl-diphospho-N-acetylmuramoyl-(N-acetylglucosamine)-L-ala-D-glu-meso-2,6-diaminopimeloyl-D-ala-D-ala + 0.144104 UTP + 0.423162 L-Valine + 0.000341 Zinc => 53.95 ADP + 53.95 H+ + 53.9457 Phosphate + 0.773903 Diphosphate